Transport of unknown mechanism in an organism or community that the file does not name
Subsystem of lane121s003962_megahit (franciscozorrilla/soil_auxo), a genome-scale metabolic model of an organism or community that the file does not name. It holds 3 reactions.
The model file names no subsystems; reactions are grouped by the subsystem or pathway that their identifiers have in BiGG, VMH, KEGG or MetaCyc, so a group may be only a fragment of its pathway.

reaction | equation | compartment | EC | gene rule | PMID
BTNTe: Release of biotin across the basolatral membrane | Biotin [cytosol] ⇌ Biotin [extracellular space] | several | - | - | -
DH23t | 2,3-Dihydroxybenzoate [cytosol] + H+ [cytosol] → 2,3-dihydroxybenzoate [extracellular space] | several | - | - | -
TMAMt | Trimethylamine [extracellular space] ⇌ Trimethylamine [cytosol] | several | - | - | -